Carbon metabolism - Wolbachia endosymbiont of Diaphorina citri
KEGG pathway wenc01200
Organism: Wolbachia endosymbiont of Diaphorina citri (Prokaryotes > Bacteria > Alphaproteobacteria > Wolbachia)
Derived from the reference map by orthology, which does not show that the pathway is active here.
Only part of this genome's gene assignments is listed here.
Class: Pathway map

Carbon metabolism is the most basic aspect of life. This map presents an overall view of central carbon metabolism, where the number of carbons is shown for each compound denoted by a circle, excluding a cofactor (CoA, CoM, THF, or THMPT) that is replaced by an asterisk. The map contains carbon utilization pathways of glycolysis (map00010), pentose phosphate pathway (map00030), and citrate cycle (map00020), and six known carbon fixation pathways (map00710 and map00720) as well as some pathways of methane metabolism (map00680). The six carbon fixation pathways are: (1) reductive pentose phosphate cycle (Calvin cycle) in plants and cyanobacteria that perform oxygenic photosynthesis, (2) reductive citrate cycle in photosynthetic green sulfur bacteria and some chemolithoautotrophs, (3) 3-hydroxypropionate bi-cycle in photosynthetic green nonsulfur bacteria, two variants of 4-hydroxybutyrate pathways in Crenarchaeota called (4) hydroxypropionate-hydroxybutyrate cycle and (5) dicarboxylate-hydroxybutyrate cycle, and (6) reductive acetyl-CoA pathway in methanogenic bacteria.

Citrate cycle, second carbon oxidation, 2-oxoglutarate => oxaloacetate (module M00011, complete in this genome):
1) 2-Oxoglutarate + Enzyme N6-(lipoyl)lysine => [Dihydrolipoyllysine-residue succinyltransferase] S-succinyldihydrolipoyllysine. Reaction R00621 then R03316 or R01700.
2) [Dihydrolipoyllysine-residue succinyltransferase] S-succinyldihydrolipoyllysine => Succinyl-CoA + Enzyme N6-(dihydrolipoyl)lysine. Succinyl-CoA + Enzyme N6-(dihydrolipoyl)lysine <=> CoA + [Dihydrolipoyllysine-residue succinyltransferase] S-succinyldihydrolipoyllysine (R02570, EC 2.3.1.61). Catalysed by 2-oxoglutarate dehydrogenase E2 component (dihydrolipoamide succinyltransferase): odhB (FK497_06310).
3) Enzyme N6-(dihydrolipoyl)lysine => Enzyme N6-(lipoyl)lysine. Enzyme N6-(dihydrolipoyl)lysine + NAD+ <=> Enzyme N6-(lipoyl)lysine + NADH + H+ (R07618, EC 1.8.1.4). Catalysed by dihydrolipoyl dehydrogenase: lpdA (FK497_03145), lpdA (FK497_07060).
4) Succinyl-CoA <=> Succinate. ATP + Succinate + CoA <=> ADP + Orthophosphate + Succinyl-CoA (R00405, EC 6.2.1.5). Catalysed by succinyl-CoA synthetase alpha subunit: sucD (FK497_02790); succinyl-CoA synthetase beta subunit: sucC (FK497_02785).
5) Succinate <=> Fumarate. Quinone + Succinate <=> Hydroquinone + Fumarate (R02164, EC 1.3.5.1). Catalysed by succinate dehydrogenase flavoprotein subunit: FK497_04850; succinate dehydrogenase iron-sulfur subunit: FK497_04740; succinate dehydrogenase cytochrome b subunit: sdhC (FK497_02080); succinate dehydrogenase membrane anchor subunit: sdhD (FK497_02075).
6) Fumarate <=> (S)-Malate. (S)-Malate <=> Fumarate + H2O (R01082, EC 4.2.1.2). Catalysed by fumarate hydratase, class II: fumC (FK497_00660).
7) (S)-Malate <=> Oxaloacetate. (S)-Malate + NAD+ <=> Oxaloacetate + NADH + H+ (R00342, EC 1.1.1.37). Catalysed by malate dehydrogenase: mdh (FK497_02370).

Citrate cycle, first carbon oxidation, oxaloacetate => 2-oxoglutarate (module M00010, complete in this genome):
1) Oxaloacetate + Acetyl-CoA <=> Citrate. Reaction R00351.
2) Citrate => Isocitrate. Citrate <=> cis-Aconitate + H2O (R01325, EC 4.2.1.3). Catalysed by aconitate hydratase A / 2-methylisocitrate dehydratase: acnA (FK497_01970). Then: Isocitrate <=> cis-Aconitate + H2O (R01900, EC 4.2.1.3). Catalysed by aconitate hydratase A / 2-methylisocitrate dehydratase: acnA. Alternatively: Citrate <=> Isocitrate (R01324, EC 4.2.1.3). Catalysed by aconitate hydratase A / 2-methylisocitrate dehydratase: acnA.
3) Isocitrate => 2-Oxoglutarate. Isocitrate + NADP+ <=> Oxalosuccinate + NADPH + H+ (R01899, EC 1.1.1.42). Catalysed by isocitrate dehydrogenase: icd (FK497_04565). Then: Oxalosuccinate <=> 2-Oxoglutarate + CO2 (R00268, EC 1.1.1.42). Catalysed by isocitrate dehydrogenase: icd. Alternatively: Isocitrate + NADP+ <=> 2-Oxoglutarate + CO2 + NADPH + H+ (R00267, EC 1.1.1.42). Catalysed by isocitrate dehydrogenase: icd.

Pentose phosphate pathway, non-oxidative phase, fructose-6P => ribose-5P (module M00007, partly present):
1) D-Fructose 6-phosphate + D-Glyceraldehyde 3-phosphate <=> D-Erythrose 4-phosphate + D-Xylulose 5-phosphate (R01067, EC 2.2.1.1). Catalysed by transketolase: tkt (FK497_01015).
2) D-Erythrose 4-phosphate + D-Fructose 6-phosphate <=> Sedoheptulose 7-phosphate + D-Glyceraldehyde 3-phosphate. Sedoheptulose 7-phosphate + D-Glyceraldehyde 3-phosphate <=> D-Erythrose 4-phosphate + D-Fructose 6-phosphate (R08575, EC 2.2.1.2). Catalysed by transaldolase: fsa (FK497_01645).
3) Sedoheptulose 7-phosphate + D-Glyceraldehyde 3-phosphate <=> D-Ribose 5-phosphate + D-Xylulose 5-phosphate (R01641, EC 2.2.1.1). Catalysed by transketolase: tkt.
4) D-Xylulose 5-phosphate <=> D-Ribulose 5-phosphate. D-Ribulose 5-phosphate <=> D-Xylulose 5-phosphate (R01529, EC 5.1.3.1). Catalysed by ribulose-phosphate 3-epimerase: FK497_02975.
5) D-Ribulose 5-phosphate <=> D-Ribose 5-phosphate. Reaction R01056.

Further reactions:
* Propanoyl-CoA => (S)-Methylmalonyl-CoA. ATP + Propanoyl-CoA + HCO3- <=> ADP + Orthophosphate + (S)-Methylmalonyl-CoA (R01859, EC 6.4.1.3). Catalysed by propionyl-CoA carboxylase alpha subunit: FK497_04410.
* 3-Phospho-D-glyceroyl phosphate <=> D-Glyceraldehyde 3-phosphate. D-Glyceraldehyde 3-phosphate + Orthophosphate + NAD+ <=> 3-Phospho-D-glyceroyl phosphate + NADH + H+ (R01061, EC 1.2.1.12). Catalysed by glyceraldehyde 3-phosphate dehydrogenase (phosphorylating): gap (FK497_00390).
* D-Glyceraldehyde 3-phosphate + Glycerone phosphate <=> D-Fructose 1,6-bisphosphate. D-Fructose 1,6-bisphosphate <=> Glycerone phosphate + D-Glyceraldehyde 3-phosphate (R01068, EC 4.1.2.13). Catalysed by fructose-bisphosphate aldolase, class I: FK497_02015.
* D-Fructose 1,6-bisphosphate => D-Fructose 6-phosphate. D-Fructose 1,6-bisphosphate + H2O <=> D-Fructose 6-phosphate + Orthophosphate (R00762, EC 3.1.3.11). Catalysed by fructose-1,6-bisphosphatase II: glpX (FK497_07165).
* D-Erythrose 4-phosphate + Glycerone phosphate => Sedoheptulose 1,7-bisphosphate. Sedoheptulose 1,7-bisphosphate <=> Glycerone phosphate + D-Erythrose 4-phosphate (R01829, EC 4.1.2.13). Catalysed by fructose-bisphosphate aldolase, class I: FK497_02015.
* 2-Phospho-D-glycerate <=> Phosphoenolpyruvate. 2-Phospho-D-glycerate <=> Phosphoenolpyruvate + H2O (R00658, EC 4.2.1.11). Catalysed by enolase 1/2/3: eno (FK497_00600).
* Glycine => Ammonia. Glycine + Tetrahydrofolate + NAD+ <=> 5,10-Methylenetetrahydrofolate + Ammonia + CO2 + NADH + H+ (R01221, EC 1.4.1.27). Catalysed by dihydrolipoyl dehydrogenase: lpdA.
* 10-Formyltetrahydrofolate => 5,10-Methenyltetrahydrofolate. 5,10-Methenyltetrahydrofolate + H2O <=> 10-Formyltetrahydrofolate + H+ (R01655, EC 3.5.4.9). Catalysed by methylenetetrahydrofolate dehydrogenase (NADP+) / methenyltetrahydrofolate cyclohydrolase: folD (FK497_03675).
* 5,10-Methenyltetrahydrofolate => 5,10-Methylenetetrahydrofolate. 5,10-Methylenetetrahydrofolate + NADP+ <=> 5,10-Methenyltetrahydrofolate + NADPH (R01220, EC 1.5.1.5). Catalysed by methylenetetrahydrofolate dehydrogenase (NADP+) / methenyltetrahydrofolate cyclohydrolase: folD.
* Dihydrolipoylprotein => Lipoylprotein. Dihydrolipoylprotein + NAD+ <=> Lipoylprotein + NADH + H+ (R03815, EC 1.8.1.4). Catalysed by dihydrolipoyl dehydrogenase: lpdA.
* (Z)-But-2-ene-1,2,3-tricarboxylate <=> (2S,3R)-3-Hydroxybutane-1,2,3-tricarboxylate. (2S,3R)-3-Hydroxybutane-1,2,3-tricarboxylate <=> (Z)-But-2-ene-1,2,3-tricarboxylate + H2O (R04425, EC 4.2.1.99). Catalysed by aconitate hydratase A / 2-methylisocitrate dehydratase: acnA.
* Pyruvate => Acetyl-CoA. Pyruvate + CoA + NAD+ <=> Acetyl-CoA + CO2 + NADH + H+ (R00209, EC 1.2.1.104). Catalysed by pyruvate dehydrogenase E1 component subunit alpha: pdhA (FK497_07075); pyruvate dehydrogenase E1 component subunit beta: FK497_01120; dihydrolipoyl dehydrogenase: lpdA.
* 2-Oxoglutarate => Succinyl-CoA. 2-Oxoglutarate + CoA + NAD+ <=> Succinyl-CoA + CO2 + NADH + H+ (R08549, EC 1.2.1.105). Catalysed by dihydrolipoyl dehydrogenase: lpdA; 2-oxoglutarate dehydrogenase E2 component (dihydrolipoamide succinyltransferase): odhB.

Modules complete in this genome:
* Citrate cycle, first carbon oxidation, oxaloacetate => 2-oxoglutarate (M00010)
* Citrate cycle, second carbon oxidation, 2-oxoglutarate => oxaloacetate (M00011)
